One subsystem of Path2Models BMID000000140578, a genome-scale metabolic model of Mycobacterium sp. (strain Spyr1): 22 reactions and 25 genes.
The model assigns no subsystems; reactions are grouped by the KEGG pathway of their KEGG reaction, so a group may be only a fragment of its pathway. Arrows are two-way because the pipeline did not curate directions.

reaction | equation | compartment | EC | gene rule | PMID
10-Formyltetrahydrofolate:L-methionyl-tRNA N-formyltransferase | (6S)-5,6,7,8-tetrahydrofolate + N-formylmethionyl-tRNA(fMet) <=> 10-formyltetrahydrofolate(2-) + Met-tRNA(Met) | intracellular | 2.1.2.9 | Mspyr1_30710 | -
L-Methionine:tRNAMet ligase (AMP-forming) | H(+) + diphosphate(3-) + AMP + Met-tRNA(Met) <=> ATP + L-methionine zwitterion + tRNA(Met) | intracellular | 6.1.1.10 | Mspyr1_13330 | -
L-Cysteine:tRNA(Cys) ligase (AMP-forming) | H(+) + ATP + L-cysteine zwitterion + tRNA(Cys) <=> diphosphate(3-) + AMP + L-cysteinyl-tRNA(Cys) | intracellular | 6.1.1.16 | Mspyr1_47210 | -
L-glutamate:tRNA(Glu) ligase (AMP-forming) | ATP + L-glutamate + tRNA(Glu) <=> diphosphate(3-) + AMP + L-glutamyl-tRNA(Glu) | intracellular | 6.1.1.17, 6.1.1.24 | Mspyr1_35740 or Mspyr1_49480 | -
Glu-tRNA(Gln):L-glutamine amido-ligase(ADP-forming) | H2O + ATP + L-glutamine zwitterion + L-glutamyl-tRNA(Glu) <=> 2 H(+) + ADP + L-glutamate + Gln-tRNA(Gln) + phosphate | intracellular | 6.3.5.7 | Mspyr1_35890 or Mspyr1_35910 or Mspyr1_35920 | -
Asp-tRNA(Asn):L-glutamine amido-ligase (ADP-forming) | H2O + ATP + L-glutamine zwitterion + L-aspartyl-tRNA(Asn) <=> 2 H(+) + ADP + L-glutamate + Asn-tRNA(Asn) + phosphate | intracellular | 6.3.5.6 | Mspyr1_35890 or Mspyr1_35910 or Mspyr1_35920 | -
L-Isoleucine:tRNA(Ile) ligase (AMP-forming) | H(+) + diphosphate(3-) + AMP + L-isoleucyl-tRNA(Ile) <=> L-isoleucine zwitterion + ATP + tRNA(Ile) | intracellular | 6.1.1.5 | Mspyr1_29870 | -
L-Histidine:tRNA(His) ligase (AMP-forming) | H(+) + diphosphate(3-) + AMP + L-histidyl-tRNA(His) <=> L-histidine zwitterion + ATP + tRNA(His) | intracellular | 6.1.1.21 | Mspyr1_31510 | -
L-Phenylalanine:tRNA(Ala) ligase (AMP-forming) | H(+) + diphosphate(3-) + AMP + L-phenylalanyl-tRNA(Phe) <=> ATP + tRNA(Phe) + L-phenylalanine | intracellular | 6.1.1.20 | Mspyr1_28740 or Mspyr1_28750 | -
L-Arginine:tRNA(Arg) ligase (AMP-forming) | 2 H(+) + diphosphate(3-) + AMP + Arg-tRNA(Arg) <=> ATP + L-argininium(1+) + tRNA(Arg) | intracellular | 6.1.1.19 | Mspyr1_17280 | -
glycine:tRNA(Gly) ligase (AMP-forming) | H(+) + diphosphate(3-) + AMP + glycyl-tRNA(Gly) <=> glycine + ATP + tRNA(Gly) | intracellular | 6.1.1.14 | Mspyr1_21560 | -
L-Aspartate:tRNA(Asp) ligase (AMP-forming) | ATP + L-aspartate(1-) + tRNA(Asp) <=> diphosphate(3-) + AMP + L-aspartyl-tRNA(Asn) | intracellular | 6.1.1.12, 6.1.1.23 | Mspyr1_31260 | -
L-Serine:tRNA(Ser) ligase (AMP-forming) | H(+) + diphosphate(3-) + AMP + L-seryl-tRNA(Ser) <=> ATP + L-serine + tRNA(Ser) | intracellular | 6.1.1.11 | Mspyr1_50370 | -
L-serine:tRNASec ligase (AMP-forming) | H(+) + ATP + L-serine + tRNA(Sec) <=> diphosphate(3-) + AMP + L-seryl-tRNA(Sec) | intracellular | 6.1.1.11 | Mspyr1_50370 | -
L-Valine:tRNAVal ligase (AMP-forming) | H(+) + diphosphate(3-) + AMP + L-valyl-tRNA(Val) <=> L-valine zwitterion + ATP + tRNA(Val) | intracellular | 6.1.1.9 | Mspyr1_20650 | -
L-Alanine:tRNA(Ala) ligase (AMP-forming) | H(+) + diphosphate(3-) + AMP + Ala-tRNA(Ala) <=> ATP + L-alanine zwitterion + tRNA(Ala) | intracellular | 6.1.1.7 | Mspyr1_31040 | -
L-Lysine:tRNALys ligase (AMP-forming) | H(+) + ATP + L-lysinium(1+) + MNXM95609 <=> diphosphate(3-) + AMP + L-lysyl-tRNA(Lys) | intracellular | 6.1.1.6 | Mspyr1_28860 or Mspyr1_47430 | -
L-Leucine:tRNA(Leu) ligase (AMP-forming) | H(+) + diphosphate(3-) + AMP + Leu-tRNA(Leu) <=> L-leucine zwitterion + ATP + tRNA(Leu) | intracellular | 6.1.1.4 | Mspyr1_53210 | -
L-Threonine:tRNA(Thr) ligase (AMP-forming) | H(+) + diphosphate(3-) + AMP + L-threonyl-tRNA(Thr) <=> L-threonine zwitterion + ATP + tRNA(Thr) | intracellular | 6.1.1.3 | Mspyr1_31810 | -
L-Tryptophan -tRNA(Trp) ligase (AMP-forming) | H(+) + diphosphate(3-) + AMP + L-tryptophyl-tRNA(Trp) <=> ATP + tRNA(Trp) + L-tryptophan zwitterion | intracellular | 6.1.1.2 | Mspyr1_42870 | -
L-Tyrosine:tRNA(Tyr) ligase (AMP-forming) | H(+) + diphosphate(3-) + AMP + L-tyrosyl-tRNA(Tyr) <=> ATP + L-tyrosine zwitterion + tRNA(Tyr) | intracellular | 6.1.1.1 | Mspyr1_28550 | -
L-proline:tRNA(Pro) ligase (AMP-forming) | H(+) + diphosphate(3-) + AMP + L-prolyl-tRNA(Pro) <=> L-proline + ATP + tRNA(Pro) | intracellular | 6.1.1.15 | Mspyr1_33900 | -

Genes: Mspyr1_30710, Mspyr1_35740, Mspyr1_49480, Mspyr1_29870, Mspyr1_31510, Mspyr1_28740, Mspyr1_28750, Mspyr1_17280, Mspyr1_47210, Mspyr1_21560, Mspyr1_31260, Mspyr1_50370, Mspyr1_13330, Mspyr1_20650, Mspyr1_31040, Mspyr1_28860, Mspyr1_47430, Mspyr1_53210, Mspyr1_31810, Mspyr1_42870, Mspyr1_28550, Mspyr1_33900, Mspyr1_35890, Mspyr1_35910, Mspyr1_35920

Subsystem: Aminoacyl-tRNA biosynthesis